Peptidoglycan biosynthesis - Klebsiella pneumoniae subsp. pneumoniae KPNIH27
KEGG pathway kpz00550
Organism: Klebsiella pneumoniae subsp. pneumoniae KPNIH27 (Prokaryotes > Bacteria > Enterobacteria > Klebsiella)
Genes are placed on KEGG's reference pathway by orthology. The organism may not use every step.
Only part of this genome's gene assignments is listed here.
Class: Metabolism > Glycan biosynthesis and metabolism

## Reactions
* UDP-N-acetyl-3-(1-carboxyvinyl)-D-glucosamine => UDP-N-acetylmuramate. UDP-N-acetylmuramate + NAD+ <=> UDP-N-acetyl-3-(1-carboxyvinyl)-D-glucosamine + NADH + H+ (R03191, EC 1.3.1.98). Catalysed by UDP-N-acetylmuramate dehydrogenase: murB (KPNIH27_01065).
* UDP-N-acetylmuramoyl-L-alanine => UDP-N-acetylmuramoyl-L-alanyl-D-glutamate. ATP + UDP-N-acetylmuramoyl-L-alanine + D-Glutamate <=> ADP + Orthophosphate + UDP-N-acetylmuramoyl-L-alanyl-D-glutamate (R02783, EC 6.3.2.9). Catalysed by UDP-N-acetylmuramoylalanine--D-glutamate ligase: murD (KPNIH27_03920).
* UDP-N-acetylmuramoyl-L-alanyl-gamma-D-glutamyl-L-lysine + D-Alanyl-D-alanine => UDPMurNAc(oyl-L-Ala-D-gamma-Glu-L-Lys-D-Ala-D-Ala). ATP + UDP-N-acetylmuramoyl-L-alanyl-gamma-D-glutamyl-L-lysine + D-Alanyl-D-alanine <=> ADP + Orthophosphate + UDPMurNAc(oyl-L-Ala-D-gamma-Glu-L-Lys-D-Ala-D-Ala) (R04573, EC 6.3.2.10). Catalysed by UDP-N-acetylmuramoyl-tripeptide--D-alanyl-D-alanine ligase: murF (KPNIH27_03910).
* UDPMurNAc(oyl-L-Ala-D-gamma-Glu-L-Lys-D-Ala-D-Ala) + di-trans,poly-cis-Undecaprenyl phosphate => MurAc(oyl-L-Ala-D-gamma-Glu-L-Lys-D-Ala-D-Ala)-diphospho-undecaprenol. UDPMurNAc(oyl-L-Ala-D-gamma-Glu-L-Lys-D-Ala-D-Ala) + di-trans,poly-cis-Undecaprenyl phosphate <=> UMP + MurAc(oyl-L-Ala-D-gamma-Glu-L-Lys-D-Ala-D-Ala)-diphospho-undecaprenol (R05629, EC 2.7.8.13). Catalysed by phospho-N-acetylmuramoyl-pentapeptide-transferase: mraY (KPNIH27_03915).
* MurAc(oyl-L-Ala-D-gamma-Glu-L-Lys-D-Ala-D-Ala)-diphospho-undecaprenol => Undecaprenyl-diphospho-N-acetylmuramoyl-(N-acetylglucosamine)-L-alanyl-gamma-D-glutamyl-L-lysyl-D-alanyl-D-alanine. MurAc(oyl-L-Ala-D-gamma-Glu-L-Lys-D-Ala-D-Ala)-diphospho-undecaprenol + UDP-N-acetyl-alpha-D-glucosamine <=> Undecaprenyl-diphospho-N-acetylmuramoyl-(N-acetylglucosamine)-L-alanyl-gamma-D-glutamyl-L-lysyl-D-alanyl-D-alanine + UDP (R05662, EC 2.4.1.227). Catalysed by UDP-N-acetylglucosamine--N-acetylmuramyl-(pentapeptide) pyrophosphoryl-undecaprenol N-acetylglucosamine transferase: murG (KPNIH27_03930).
* UDP-N-acetylmuramoyl-L-alanyl-D-glutamate => UDP-N-acetylmuramoyl-L-alanyl-gamma-D-glutamyl-meso-2,6-diaminopimelate. ATP + UDP-N-acetylmuramoyl-L-alanyl-D-glutamate + meso-2,6-Diaminoheptanedioate <=> ADP + Orthophosphate + UDP-N-acetylmuramoyl-L-alanyl-gamma-D-glutamyl-meso-2,6-diaminopimelate (R02788, EC 6.3.2.13). Catalysed by UDP-N-acetylmuramoyl-L-alanyl-D-glutamate--2,6-diaminopimelate ligase: murE (KPNIH27_03905).
* UDP-N-acetylmuramoyl-L-alanyl-gamma-D-glutamyl-meso-2,6-diaminopimelate + D-Alanyl-D-alanine => UDP-N-acetylmuramoyl-L-alanyl-D-glutamyl-6-carboxy-L-lysyl-D-alanyl-D-alanine. ATP + UDP-N-acetylmuramoyl-L-alanyl-gamma-D-glutamyl-meso-2,6-diaminopimelate + D-Alanyl-D-alanine <=> ADP + Orthophosphate + UDP-N-acetylmuramoyl-L-alanyl-D-glutamyl-6-carboxy-L-lysyl-D-alanyl-D-alanine (R04617, EC 6.3.2.10). Catalysed by UDP-N-acetylmuramoyl-tripeptide--D-alanyl-D-alanine ligase: murF.
* UDP-N-acetylmuramoyl-L-alanyl-D-glutamyl-6-carboxy-L-lysyl-D-alanyl-D-alanine + di-trans,poly-cis-Undecaprenyl phosphate => Undecaprenyl-diphospho-N-acetylmuramoyl-L-alanyl-D-glutamyl-meso-2,6-diaminopimeloyl-D-alanyl-D-alanine. UDP-N-acetylmuramoyl-L-alanyl-D-glutamyl-6-carboxy-L-lysyl-D-alanyl-D-alanine + di-trans,poly-cis-Undecaprenyl phosphate <=> UMP + Undecaprenyl-diphospho-N-acetylmuramoyl-L-alanyl-D-glutamyl-meso-2,6-diaminopimeloyl-D-alanyl-D-alanine (R05630, EC 2.7.8.13). Catalysed by phospho-N-acetylmuramoyl-pentapeptide-transferase: mraY.
* Undecaprenyl-diphospho-N-acetylmuramoyl-L-alanyl-D-glutamyl-meso-2,6-diaminopimeloyl-D-alanyl-D-alanine => Undecaprenyl-diphospho-N-acetylmuramoyl-(N-acetylglucosamine)-L-alanyl-D-glutamyl-meso-2,6-diaminopimeloyl-D-alanyl-D-alanine. Undecaprenyl-diphospho-N-acetylmuramoyl-L-alanyl-D-glutamyl-meso-2,6-diaminopimeloyl-D-alanyl-D-alanine + UDP-N-acetyl-alpha-D-glucosamine <=> Undecaprenyl-diphospho-N-acetylmuramoyl-(N-acetylglucosamine)-L-alanyl-D-glutamyl-meso-2,6-diaminopimeloyl-D-alanyl-D-alanine + UDP (R05032, EC 2.4.1.227). Catalysed by UDP-N-acetylglucosamine--N-acetylmuramyl-(pentapeptide) pyrophosphoryl-undecaprenol N-acetylglucosamine transferase: murG.
* UDP-N-acetyl-3-(1-carboxyvinyl)-D-glucosamine => UDP-N-acetylmuramate. UDP-N-acetylmuramate + NADP+ <=> UDP-N-acetyl-3-(1-carboxyvinyl)-D-glucosamine + NADPH + H+ (R03192, EC 1.3.1.98). Catalysed by UDP-N-acetylmuramate dehydrogenase: murB.
* D-Alanine <=> D-Alanyl-D-alanine. ATP + 2 D-Alanine <=> ADP + Orthophosphate + D-Alanyl-D-alanine (R01150, EC 6.3.2.4). Catalysed by D-alanine-D-alanine ligase: ddl (KPNIH27_03940).

## Other genes on the map
* KPNIH27_16205: peptidoglycan synthase [K03587; EC 3.4.16.4]
* KPNIH27_03925: flippase [K03588; EC 2.4.99.28]
* mtgA (KPNIH27_22725): peptidoglycan glycosyltransferase [K03814; EC 2.4.99.28]
* mrcB (KPNIH27_04295): penicillin-binding protein 1B [K05365; EC 2.4.99.28, 3.4.16.4]
* mrcA (KPNIH27_23435): penicillin-binding protein 1A [K05366; EC 2.4.99.28, 3.4.16.4]
